One subsystem of iBT721 (Lactobacillus_reuteri_MM41A_GEM), a genome-scale metabolic model of Lactiplantibacillus plantarum WCFS1: 3 reactions and 3 genes.
The model file names no subsystems; reactions are grouped by the subsystem or pathway that their identifiers have in BiGG, VMH, KEGG or MetaCyc, so a group may be only a fragment of its pathway.

1. adenylate kinase Inorganic triphosphate, EC 2.7.4.3
   AMP + Inorganic triphosphate <=> ADP + Diphosphate  (cytosol)
   Genes: lp_1058

2. CTP synthase (NH3), EC 6.3.4.2
   ATP(4-) + Ammonium + UTP => ADP + CTP + 2 H+ + phosphate  (cytosol)
   Genes: lp_0481

3. dihydoorotic acid dehydrogenase NAD
   (S)-Dihydroorotate + NAD+ <=> H+ + NADH + Orotate  (cytosol)
   Genes: lp_2699

Subsystem: Nucleotide Metabolism